D-Arabinose Degradation I (SMP0342932)

Organism: Prevotella albensis DSM 11370 = JCM 12258
Category: Metabolite Pathway / Metabolic
Propagated by homology from SMP0002052

Description:
Wild-Type E.coli K-12 can not directly use D-arabinose as a sole source of carbon and energy; hence, E.coli uses the enzymes of the fucose degradation pathway to degrade D-arabinose for further utilization. D-arabinose can be metabolized to form dihydroxy-acetone phosphate for entering the central metabolism. Glycolaldehyde can be further catalyzed to form glycolic acid by lactaldehyde dehydrogenase.